One carbon pool by folate in Parasutterella excrementihominis YIT 11859
Subsystem of 762966.3 (emmamglass/ProbioticsAndWomensHealth), a genome-scale metabolic model of Parasutterella excrementihominis YIT 11859. It holds 15 reactions and 12 genes.
The model file names no subsystems; reactions are grouped by the subsystem or pathway that their identifiers have in BiGG, VMH, KEGG or MetaCyc, so a group may be only a fragment of its pathway.
The model names genes by KEGG entries, such as mmas:MYMAC_006077. These are probably homologs, not this organism's own genes.

1. RXN-6321 (rxn24149_c), EC 2.1.2.10
   5-Formyltetrahydrofolate + H+ → 5-10-Methenyltetrahydrofolate + H2O  (cytosol)
   Genes: mmas:MYMAC_006077

2. N2-Formyl-N1-(5-phospho-D-ribosyl)glycinamide formyltransferase (rxn35343_c), EC 2.1.2.2
   2 H+ + Tetrahydrofolate + N-Formyl-GAR ⇌ GAR + H2O + 5-10-Methenyltetrahydrofolate  (cytosol)
   Genes: bbay:A4V04_00830

3. 5-Formiminotetrahydrofolate ammonia-lyase (cyclizing) (rxn01654_c), EC 4.3.1.4
   2 H+ + 5-Formiminotetrahydrofolate ⇌ NH3 + 5-10-Methenyltetrahydrofolate  (cytosol)
   Genes: osp:Odosp_0734

4. Methenyltetrahydrofolate Cyclohydrolase (rxn35246_c), EC 3.5.4.9
   H+ + 10-Formyltetrahydrofolate ⇌ H2O + 5-10-Methenyltetrahydrofolate  (cytosol)
   Genes: lih:L63ED372_01191

5. Methylenetetrahydrofolate Dehydrogenase (Nadp+) (rxn32777_c), EC 1.5.1.5
   NADPH + 5-10-Methenyltetrahydrofolate ⇌ NADP + 5-10-Methylenetetrahydrofolate  (cytosol)
   Genes: lih:L63ED372_01191

6. 5-Formyltetrahydrofolate:L-glutamate N-formiminotransferase (rxn02283_c), EC 2.1.2.5
   L-Glutamate + 5-Formyltetrahydrofolate → N-Formyl-L-glutamate + H+ + Tetrahydrofolate  (cytosol)
   Genes: bbay:A4V04_09620 or osp:Odosp_0734

7. 5,6,7,8-Tetrahydrofolate:Nadp+ Oxidoreductase (rxn12649_c), EC 1.5.1.3
   Folate + 2 NADPH + 2 H+ ⇌ 2 NADP + Tetrahydrofolate  (cytosol)
   Genes: bbay:A4V04_04780 or this:HZT40_08735

8. 5,6,7,8-tetrahydrofolate:NADP+ oxidoreductase (rxn30104_c), EC 1.5.1.3
   NADP + Tetrahydrofolate ⇌ NADPH + H+ + Dihydrofolate  (cytosol)
   Genes: bbay:A4V04_04780 or this:HZT40_08735

9. Dihydrofolate:NAD+ oxidoreductase (rxn01601_c), EC 1.5.1.3
   Dihydrofolate + NAD ⇌ NADH + H+ + Folate  (cytosol)
   Genes: bbay:A4V04_04780 or this:HZT40_08735

10. 5,6,7,8-Tetrahydrofolate:NAD+ oxidoreductase (rxn14120_c), EC 1.5.1.3
   2 NAD + Tetrahydrofolate ⇌ 2 NADH + 2 H+ + Folate  (cytosol)
   Genes: bbay:A4V04_04780 or this:HZT40_08735

11. Dihydrofolate:NADP+ oxidoreductase (rxn01602_c), EC 1.5.1.3
   NADP + Dihydrofolate ⇌ NADPH + H+ + Folate  (cytosol)
   Genes: bbay:A4V04_04780 or this:HZT40_08735

12. 5,6,7,8-Tetrahydrofolate:NAD+ oxidoreductase (rxn32434_c), EC 1.5.1.3
   NADH + H+ + Dihydrofolate ⇌ NAD + Tetrahydrofolate  (cytosol)
   Genes: bbay:A4V04_04780 or this:HZT40_08735

13. Formate--Tetrahydrofolate Ligase (rxn31923_c), EC 6.3.4.3
   ATP + Formate + Tetrahydrofolate ⇌ ADP + Phosphate + 10-Formyltetrahydrofolate  (cytosol)
   Genes: bbay:A4V04_03580 or asac:ATHSA_0965

14. 10-Formyltetrahydrofolate:L-methionyl-tRNA N-formyltransferase (rxn30128_c), EC 2.1.2.9
   L-Methionyl-tRNA + 10-Formyltetrahydrofolate ⇌ N-Formylmethionyl-tRNA + H+ + Tetrahydrofolate  (cytosol)
   Genes: tmr:Tmar_0918 or bbay:A4V04_09935

15. 5-Formyltetrahydrofolate Cyclo-Ligase (rxn32228_c), EC 6.3.3.2
   ATP + 5-Formyltetrahydrofolate → ADP + Phosphate + 5-10-Methenyltetrahydrofolate  (cytosol)
   Genes: pspw:BJG93_13640

Genes: bbay:A4V04_04780, this:HZT40_08735, bbay:A4V04_03580, asac:ATHSA_0965, tmr:Tmar_0918, bbay:A4V04_09935, mmas:MYMAC_006077, bbay:A4V04_09620, osp:Odosp_0734, bbay:A4V04_00830, pspw:BJG93_13640, lih:L63ED372_01191